One subsystem of AGORA 1.03 Bacteroides ureolyticus DSM 20703, a genome-scale metabolic model of Bacteroides ureolyticus DSM 20703: 10 reactions and 5 genes.

- 4-hydroxybenzoate + all-trans-Octaprenyl diphosphate -> 3-Octaprenyl-4-hydroxybenzoate + Diphosphate in the cytosol. Hydroxybenzoate octaprenyltransferase (EC 2.5.1.39), encoded by 1121102.3.peg.560.
- 2-Octaprenylphenol + H+ + NADPH + O2 -> 2-Octaprenyl-6-hydroxyphenol + H2O + NADP+ in the cytosol. R04987, encoded by g.29563.CDS.1422.
- 2-Octaprenylphenol + 0.5 O2 -> 2-Octaprenyl-6-hydroxyphenol in the cytosol. 2-Octaprenylphenol hydroxylase, encoded by 1121102.3.peg.1053.
- 2-Demethylmenaquinol 8 + S-Adenosyl-L-methionine -> S-Adenosyl-L-homocysteine + H+ + Menaquinol 8 in the cytosol. S-adenosylmethione:2-demthylmenaquinole methyltransferase (menaquinone 8) (EC 2.1.1.163), encoded by 1121102.3.peg.355.
- S-Adenosyl-L-homocysteine + H+ + Menaquinone 7 -> 2-Demethylmenaquinone 7 + S-Adenosyl-L-methionine in the cytosol. S-adenosylmethione:2-demthylmenaquinone methyltransferase (menaquinone 7), reversed, encoded by unknown gene.
- 2-Demethylmenaquinone 7 + CO2 + NADH + Diphosphate -> 1,4-Dihydroxy-2-naphthoate + all-trans-Heptaprenyl diphosphate + NAD+ in the cytosol. 1,4-dihydroxy-2-naphthoate polyprenyltransferase, encoded by unknown gene.
- 1,4-Dihydroxy-2-naphthoate + H+ + all-trans-Octaprenyl diphosphate -> 2-Demethylmenaquinol 8 + CO2 + Diphosphate in the cytosol. 1,4-dihydroxy-2-naphthoate octaprenyltransferase (EC 2.5.1.74), encoded by unknown gene.
- 2-Demethylmenaquinone 8 + S-Adenosyl-L-methionine <-> S-Adenosyl-L-homocysteine + H+ + Menaquinone 8 in the cytosol. S-adenosylmethione:2-demthylmenaquinone methyltransferase (menaquinone 8), encoded by g.29563.CDS.56.
- S-Adenosyl-L-methionine + Demethylphylloquinone <-> S-Adenosyl-L-homocysteine + H+ + phylloquinone in the cytosol. 2-heptaprenyl-1,4-naphthoquinone methyltransferase (EC 2.1.1.163), encoded by g.29563.CDS.56 or g.29563.CDS.56.
- 2-Octaprenyl-6-methoxy-1,4-benzoquinol + S-Adenosyl-L-methionine -> 2-Octaprenyl-3-methyl-6-methoxy- 1,4-benzoquinol + S-Adenosyl-L-homocysteine + H+ in the cytosol. 2-Octaprenyl-6-methoxy-benzoquinol methylase (EC 2.1.1.201), encoded by 1121102.3.peg.355.

Genes: 1121102.3.peg.355, g.29563.CDS.56, 1121102.3.peg.560, g.29563.CDS.1422, 1121102.3.peg.1053

Subsystem: Ubiquinone and other terpenoid-quinone biosynthesis